Biosynthesis of unsaturated fatty acids - Salmonella enterica subsp. enterica serovar Heidelberg 41578
KEGG pathway seeh01040
Organism: Salmonella enterica subsp. enterica serovar Heidelberg 41578 (Prokaryotes > Bacteria > Enterobacteria > Salmonella)
Genes are placed on KEGG's reference pathway by orthology. The organism may not use every step.
Class: Metabolism > Lipid metabolism

Reactions:
* Palmitoyl-CoA => Hexadecanoic acid. Palmitoyl-CoA + H2O <=> CoA + Hexadecanoic acid (R01274, EC 3.1.2.2, 3.1.2.20, 3.1.2.-). Catalysed by acyl-CoA thioesterase I: SEEH1578_11970; acyl-CoA thioesterase II: SEEH1578_11750; acyl-CoA thioesterase: SEEH1578_17945.
